One subsystem of output_orthofinder_from_HS (PaulineGHG/aucomana), a genome-scale metabolic model of an organism or community that the file does not name: 3 reactions and 3 genes.

1. phosphoribosylaminoimidazolecarboxamide formyltransferase/IMP cyclohydrolase
   IMP + H2O <=> 5-formamido-1-(5-phospho-D-ribosyl)-imidazole-4-carboxamide  (cytosol)
   Genes: c4964

2. phosphoribosylaminoimidazole-succinocarboxamide synthase
   ATP + L-aspartate + 5-amino-1-(5-phospho-D-ribosyl)imidazole-4-carboxylate => H+ + ADP + phosphate + 5'-phosphoribosyl-4-(N-succinocarboxamide)-5-aminoimidazole  (cytosol)
   Genes: c3004

3. adenylosuccinate lyase
   5'-phosphoribosyl-4-(N-succinocarboxamide)-5-aminoimidazole <=> 5-amino-1-(5-phospho-D-ribosyl)imidazole-4-carboxamide + fumarate  (cytosol)
   Genes: c1510

Genes: c1510, c4964, c3004

Subsystem: inosine-5'-phosphate biosynthesis III